Organism: Homo sapiens
Category: Metabolic

Description
A triglyceride (TG, triacylglycerol, TAG, or triacylglyceride) is an ester derived from glycerol and three fatty acids. Triglycerides are the main constituents of body fat in humans and other animals, as well as vegetable fat. They are also present in the blood to enable the bidirectional transference of adipose fat and blood glucose from the liver, and are a major component of human skin oils. (Wikipedia) De novo biosynthesis of triglycerides is also known as the phosphatidic acid pathway, and it is mainly associated with the liver and adipose tissue. All membrane-localized enzymes are coloured dark green in the image. First, dihydroxyacetone phosphate (or glycerone phosphate) from glycolysis is used by the cytosolic enzyme glycerol-3-phosphate dehydrogenase [NAD(+)] to synthesize sn-glycerol 3-phosphate. Second, the mitochondrial outer membrane enzyme glycerol-3-phosphate acyltransferase esterifies an acyl-group to the sn-1 position of sn-glycerol 3-phosphate to form 1-acyl-sn-glycerol 3-phosphate (lysophosphatidic acid or LPA). The next three steps are localized to the endoplasmic reticulum membrane. The enzyme 1-acyl-sn-glycerol-3-phosphate acyltransferase converts LPA into phosphatidic acid (1,2-diacyl-sn-glycerol 3-phosphate) by esterifying an acyl-group to the sn-2 position of the glycerol backbone. Next, magnesium-dependent phosphatidate phosphatase catalyzes the conversion of phosphatidic acid into diacylglycerol. Last, the enzyme diacylglycerol O-acyltransferase synthesizes triacylglycerol from diacylglycerol and a fatty acyl-CoA.

Reactions and transport
1. NADH + Dihydroxyacetone phosphate + Hydrogen Ion => NAD + Glycerol 3-phosphate; enzyme: Glycerol-3-phosphate dehydrogenase [NAD(+)], cytoplasmic (GPD1)
2. Isoheneicosanoyl-CoA + Glycerol 3-phosphate => Coenzyme A + LPA(i-21:0/0:0); enzyme: Glycerol-3-phosphate acyltransferase 1, mitochondrial (GPAM)
3. LPA(i-21:0/0:0) + Tridecanoyl-CoA => Coenzyme A + PA(i-21:0/13:0); enzyme: 1-acyl-sn-glycerol-3-phosphate acyltransferase alpha (AGPAT1)
4. Water + PA(i-21:0/13:0) => DG(i-21:0/13:0/0:0) + Phosphate; enzyme: Phosphatidate phosphatase LPIN1 (LPIN1)
5. DG(i-21:0/13:0/0:0) + Heptadecanoyl-CoA => Coenzyme A + TG(i-21:0/13:0/17:0); enzyme: Diacylglycerol O-acyltransferase 1 (DGAT1)

Linked pathways
Glycolysis via Dihydroxyacetone phosphate

Proteins
Glycerol-3-phosphate acyltransferase 1, mitochondrial (GPAM, Q9HCL2); Glycerol-3-phosphate dehydrogenase [NAD(+)], cytoplasmic (GPD1, P21695); 1-acyl-sn-glycerol-3-phosphate acyltransferase alpha (AGPAT1, Q99943); Diacylglycerol O-acyltransferase 1 (DGAT1, O75907); Phosphatidate phosphatase LPIN1 (LPIN1, Q14693)

Metabolites
Coenzyme A; DG(i-21:0/13:0/0:0); Dihydroxyacetone phosphate; Glycerol 3-phosphate; Heptadecanoyl-CoA; Hydrogen Ion; Isoheneicosanoyl-CoA; LPA(i-21:0/0:0); NAD; NADH; PA(i-21:0/13:0); Phosphate; TG(i-21:0/13:0/17:0); Tridecanoyl-CoA; Water

References
PMID 18238778, PMID 21873652, PMID 16214399, PMID 8944226, PMID 24549054, PMID 7772607, PMID 14702039, PMID 17974005

Pathway: De Novo Triacylglycerol Biosynthesis TG(i-21:0/13:0/17:0) (SMP0040772, PW041676)